Biosynthesis of amino acids - Xenorhabdus nematophila AN6/1
KEGG pathway xnm01230
Organism: Xenorhabdus nematophila AN6/1 (Prokaryotes > Bacteria > Enterobacteria > Xenorhabdus)
The steps and any description are KEGG's general ones. This genome's genes are matched to them by orthology.
Class: Pathway map

This map presents a modular architecture of the biosynthesis pathways of twenty amino acids, which may be viewed as consisting of the core part and its extensions. The core part is the KEGG module for conversion of three-carbon compounds from glyceraldehyde-3P to pyruvate, together with the pathways around serine and glycine. This KEGG module is the most conserved one in the KEGG MODULE database and is found in almost all the completely sequenced genomes. The extensions are the pathways containing the reaction modules RM001, RM033, RM032, and RM002 for biosynthesis of branched-chain amino acids (left) and basic amino acids (bottom), and the pathways for biosynthesis of histidine and aromatic amino acids (top right). It is interesting to note that the so-called essential amino acids that cannot be synthesized in human and other organisms generally appear in these extensions. Furthermore, the bottom extension of basic amino acids appears to be most divergent containing multiple pathways for lysine biosynthesis and multiple gene sets for arginine biosynthesis.

Valine/isoleucine biosynthesis, pyruvate => valine / 2-oxobutanoate => isoleucine (module M00019, complete in this genome):
1. Pyruvate => (S)-2-Acetolactate. (S)-2-Acetolactate + CO2 <=> 2 Pyruvate (R00226, EC 2.2.1.6). Catalysed by acetolactate synthase I/II/III large subunit: XNC2_0360, ilvI (XNC2_1028), XNC2_3447; acetolactate synthase I/III small subunit: ilvH (XNC2_1029); acetolactate synthase II small subunit: ilvM (XNC2_0361).
2. (S)-2-Acetolactate <=> 3-Hydroxy-3-methyl-2-oxobutanoic acid (R05071, EC 1.1.1.86). Catalysed by ketol-acid reductoisomerase: ilvC (XNC2_0368).
3. 3-Hydroxy-3-methyl-2-oxobutanoic acid => (R)-2,3-Dihydroxy-3-methylbutanoate. (R)-2,3-Dihydroxy-3-methylbutanoate + NADP+ <=> 3-Hydroxy-3-methyl-2-oxobutanoic acid + NADPH + H+ (R04440, EC 1.1.1.86). Catalysed by ketol-acid reductoisomerase: ilvC.
- Alternative to steps 2-3: (S)-2-Acetolactate => (R)-2,3-Dihydroxy-3-methylbutanoate. (R)-2,3-Dihydroxy-3-methylbutanoate + NADP+ <=> (S)-2-Acetolactate + NADPH + H+ (R04439, EC 1.1.1.86). Catalysed by ketol-acid reductoisomerase: ilvC.
4. (R)-2,3-Dihydroxy-3-methylbutanoate => 3-Methyl-2-oxobutanoic acid. (R)-2,3-Dihydroxy-3-methylbutanoate <=> 3-Methyl-2-oxobutanoic acid + H2O (R04441, EC 4.2.1.9). Catalysed by dihydroxy-acid dehydratase: ilvD (XNC2_0363).
5. 3-Methyl-2-oxobutanoic acid <=> L-Valine. L-Valine + 2-Oxoglutarate <=> 3-Methyl-2-oxobutanoic acid + L-Glutamate (R01214, EC 2.6.1.42). Catalysed by branched-chain amino acid aminotransferase: ilvE (XNC2_0362).
6. New starting compound: 2-Oxobutanoate => (S)-2-Aceto-2-hydroxybutanoate. Pyruvate + 2-Oxobutanoate <=> (S)-2-Aceto-2-hydroxybutanoate + CO2 (R08648, EC 2.2.1.6). Catalysed by acetolactate synthase I/II/III large subunit: XNC2_0360, ilvI, XNC2_3447; acetolactate synthase I/III small subunit: ilvH; acetolactate synthase II small subunit: ilvM.
7. (S)-2-Aceto-2-hydroxybutanoate <=> (R)-3-Hydroxy-3-methyl-2-oxopentanoate (R05069, EC 1.1.1.86). Catalysed by ketol-acid reductoisomerase: ilvC.
8. (R)-3-Hydroxy-3-methyl-2-oxopentanoate => (R)-2,3-Dihydroxy-3-methylpentanoate. (R)-2,3-Dihydroxy-3-methylpentanoate + NADP+ <=> (R)-3-Hydroxy-3-methyl-2-oxopentanoate + NADPH + H+ (R05068, EC 1.1.1.86). Catalysed by ketol-acid reductoisomerase: ilvC.
9. (R)-2,3-Dihydroxy-3-methylpentanoate => (S)-3-Methyl-2-oxopentanoic acid. (R)-2,3-Dihydroxy-3-methylpentanoate <=> (S)-3-Methyl-2-oxopentanoic acid + H2O (R05070, EC 4.2.1.9). Catalysed by dihydroxy-acid dehydratase: ilvD.
10. (S)-3-Methyl-2-oxopentanoic acid <=> L-Isoleucine. L-Isoleucine + 2-Oxoglutarate <=> (S)-3-Methyl-2-oxopentanoic acid + L-Glutamate (R02199, EC 2.6.1.42). Catalysed by branched-chain amino acid aminotransferase: ilvE.

Lysine biosynthesis, succinyl-DAP pathway, aspartate => lysine (module M00016, complete in this genome):
1. L-Aspartate => 4-Phospho-L-aspartate. ATP + L-Aspartate <=> ADP + 4-Phospho-L-aspartate (R00480, EC 2.7.2.4). Catalysed by aspartate kinase: lysC (XNC2_3796); bifunctional aspartokinase / homoserine dehydrogenase 1: thrA (XNC2_0683); bifunctional aspartokinase / homoserine dehydrogenase 2: metL (XNC2_0230).
2. 4-Phospho-L-aspartate => L-Aspartate 4-semialdehyde. L-Aspartate 4-semialdehyde + Orthophosphate + NADP+ <=> 4-Phospho-L-aspartate + NADPH + H+ (R02291, EC 1.2.1.11). Catalysed by aspartate-semialdehyde dehydrogenase: asd (XNC2_0007).
3. L-Aspartate 4-semialdehyde => (2S,4S)-4-Hydroxy-2,3,4,5-tetrahydrodipicolinate. L-Aspartate 4-semialdehyde + Pyruvate <=> (2S,4S)-4-Hydroxy-2,3,4,5-tetrahydrodipicolinate + H2O (R10147, EC 4.3.3.7). Catalysed by 4-hydroxy-tetrahydrodipicolinate synthase: XNC2_2197, dapA (XNC2_2561).
4. (2S,4S)-4-Hydroxy-2,3,4,5-tetrahydrodipicolinate => 2,3,4,5-Tetrahydrodipicolinate. 2,3,4,5-Tetrahydrodipicolinate + NAD+ + H2O <=> (2S,4S)-4-Hydroxy-2,3,4,5-tetrahydrodipicolinate + NADH + H+ (R04198, EC 1.17.1.8). Catalysed by 4-hydroxy-tetrahydrodipicolinate reductase: dapB (XNC2_3649). Alternatively: 2,3,4,5-Tetrahydrodipicolinate + NADP+ + H2O <=> (2S,4S)-4-Hydroxy-2,3,4,5-tetrahydrodipicolinate + NADPH + H+ (R04199, EC 1.17.1.8). Catalysed by 4-hydroxy-tetrahydrodipicolinate reductase: dapB.
5. 2,3,4,5-Tetrahydrodipicolinate => N-Succinyl-2-L-amino-6-oxoheptanedioate. Succinyl-CoA + 2,3,4,5-Tetrahydrodipicolinate + H2O <=> CoA + N-Succinyl-2-L-amino-6-oxoheptanedioate (R04365, EC 2.3.1.117). Catalysed by 2,3,4,5-tetrahydropyridine-2,6-dicarboxylate N-succinyltransferase: dapD (XNC2_3863).
6. N-Succinyl-2-L-amino-6-oxoheptanedioate => N-Succinyl-LL-2,6-diaminoheptanedioate. N-Succinyl-LL-2,6-diaminoheptanedioate + 2-Oxoglutarate <=> N-Succinyl-2-L-amino-6-oxoheptanedioate + L-Glutamate (R04475, EC 2.6.1.17). Catalysed by acetylornithine/N-succinyldiaminopimelate aminotransferase: argD (XNC2_4187).
7. N-Succinyl-LL-2,6-diaminoheptanedioate => LL-2,6-Diaminoheptanedioate. N-Succinyl-LL-2,6-diaminoheptanedioate + H2O <=> Succinate + LL-2,6-Diaminoheptanedioate (R02734, EC 3.5.1.18). Catalysed by succinyl-diaminopimelate desuccinylase: dapE (XNC2_2553).
8. LL-2,6-Diaminoheptanedioate <=> meso-2,6-Diaminoheptanedioate (R02735, EC 5.1.1.7). Catalysed by diaminopimelate epimerase: dapF (XNC2_0402).
9. meso-2,6-Diaminoheptanedioate => L-Lysine. meso-2,6-Diaminoheptanedioate <=> L-Lysine + CO2 (R00451, EC 4.1.1.20). Catalysed by diaminopimelate decarboxylase: lysA (XNC2_2924).

Methionine biosynthesis, aspartate => homoserine => methionine (module M00017, complete in this genome):
1. L-Aspartate => 4-Phospho-L-aspartate. Reaction R00480 (lysC, thrA, metL), as in step 1 of module M00016.
2. 4-Phospho-L-aspartate => L-Aspartate 4-semialdehyde. Reaction R02291 (asd), as in step 2 of module M00016.
3. L-Aspartate 4-semialdehyde => L-Homoserine. L-Homoserine + NAD+ <=> L-Aspartate 4-semialdehyde + NADH + H+ (R01773, EC 1.1.1.3). Catalysed by bifunctional aspartokinase / homoserine dehydrogenase 1: thrA; bifunctional aspartokinase / homoserine dehydrogenase 2: metL. Alternatively: L-Homoserine + NADP+ <=> L-Aspartate 4-semialdehyde + NADPH + H+ (R01775, EC 1.1.1.3). Catalysed by bifunctional aspartokinase / homoserine dehydrogenase 1: thrA; bifunctional aspartokinase / homoserine dehydrogenase 2: metL.
4. L-Homoserine => O-Succinyl-L-homoserine. Succinyl-CoA + L-Homoserine <=> CoA + O-Succinyl-L-homoserine (R01777, EC 2.3.1.46). Catalysed by homoserine O-succinyltransferase/O-acetyltransferase: metA (XNC2_3826).
5. O-Succinyl-L-homoserine => L-Cystathionine. O-Succinyl-L-homoserine + L-Cysteine <=> L-Cystathionine + Succinate (R03260, EC 2.5.1.48). Catalysed by cystathionine gamma-synthase: metB (XNC2_0229).
6. From the product of step 3: L-Homoserine => O-Phospho-L-homoserine. ATP + L-Homoserine <=> ADP + O-Phospho-L-homoserine (R01771, EC 2.7.1.39). Catalysed by homoserine kinase: thrB (XNC2_0684).
7. O-Phospho-L-homoserine => L-Cystathionine. Reaction R13363. No gene is listed for this step.
8. L-Cystathionine => L-Homocysteine. L-Cystathionine + H2O <=> L-Homocysteine + Ammonia + Pyruvate (R01286, EC 4.4.1.13). Catalysed by cysteine-S-conjugate beta-lyase: metC (XNC2_3617).
9. L-Homocysteine => L-Methionine. 5-Methyltetrahydropteroyltri-L-glutamate + L-Homocysteine <=> Tetrahydropteroyltri-L-glutamate + L-Methionine (R04405, EC 2.1.1.14). Catalysed by 5-methyltetrahydropteroyltriglutamate--homocysteine methyltransferase: metE (XNC2_3746).

Histidine biosynthesis, PRPP => histidine (module M00026, complete in this genome):
1. 5-Phospho-alpha-D-ribose 1-diphosphate => 1-(5-Phospho-D-ribosyl)-ATP. 1-(5-Phospho-D-ribosyl)-ATP + Diphosphate <=> ATP + 5-Phospho-alpha-D-ribose 1-diphosphate (R01071, EC 2.4.2.17). Catalysed by ATP phosphoribosyltransferase: hisG (XNC2_1479).
2. 1-(5-Phospho-D-ribosyl)-ATP => Phosphoribosyl-AMP. 1-(5-Phospho-D-ribosyl)-ATP + H2O <=> Phosphoribosyl-AMP + Diphosphate (R04035, EC 3.6.1.31). Catalysed by phosphoribosyl-AMP cyclohydrolase / phosphoribosyl-ATP pyrophosphohydrolase: hisI (XNC2_1472).
3. Phosphoribosyl-AMP => 5-(5-Phospho-D-ribosylaminoformimino)-1-(5-phosphoribosyl)-imidazole-4-carboxamide. Phosphoribosyl-AMP + H2O <=> 5-(5-Phospho-D-ribosylaminoformimino)-1-(5-phosphoribosyl)-imidazole-4-carboxamide (R04037, EC 3.5.4.19). Catalysed by phosphoribosyl-AMP cyclohydrolase / phosphoribosyl-ATP pyrophosphohydrolase: hisI.
4. 5-(5-Phospho-D-ribosylaminoformimino)-1-(5-phosphoribosyl)-imidazole-4-carboxamide <=> N-(5'-Phospho-D-1'-ribulosylformimino)-5-amino-1-(5''-phospho-D-ribosyl)-4-imidazolecarboxamide (R04640, EC 5.3.1.16). Catalysed by phosphoribosylformimino-5-aminoimidazole carboxamide ribotide isomerase: hisA (XNC2_1474); phosphoribosyl isomerase A: XNC2_2129.
5. N-(5'-Phospho-D-1'-ribulosylformimino)-5-amino-1-(5''-phospho-D-ribosyl)-4-imidazolecarboxamide => D-erythro-1-(Imidazol-4-yl)glycerol 3-phosphate. N-(5'-Phospho-D-1'-ribulosylformimino)-5-amino-1-(5''-phospho-D-ribosyl)-4-imidazolecarboxamide + L-Glutamine <=> D-erythro-1-(Imidazol-4-yl)glycerol 3-phosphate + 1-(5'-Phosphoribosyl)-5-amino-4-imidazolecarboxamide + L-Glutamate (R04558, EC 4.3.2.10). Catalysed by imidazole glycerol-phosphate synthase subunit HisF: hisF (XNC2_1473); imidazole glycerol-phosphate synthase subunit HisH: hisH (XNC2_1475).
6. D-erythro-1-(Imidazol-4-yl)glycerol 3-phosphate => 3-(Imidazol-4-yl)-2-oxopropyl phosphate. D-erythro-1-(Imidazol-4-yl)glycerol 3-phosphate <=> 3-(Imidazol-4-yl)-2-oxopropyl phosphate + H2O (R03457, EC 4.2.1.19). Catalysed by imidazoleglycerol-phosphate dehydratase / histidinol-phosphatase: hisB (XNC2_1476).
7. 3-(Imidazol-4-yl)-2-oxopropyl phosphate => L-Histidinol phosphate. L-Histidinol phosphate + 2-Oxoglutarate <=> 3-(Imidazol-4-yl)-2-oxopropyl phosphate + L-Glutamate (R03243, EC 2.6.1.9). Catalysed by histidinol-phosphate aminotransferase: XNC2_0712, XNC2_1275, hisC (XNC2_1477).
8. L-Histidinol phosphate => L-Histidinol. L-Histidinol phosphate + H2O <=> L-Histidinol + Orthophosphate (R03013, EC 3.1.3.15). Catalysed by imidazoleglycerol-phosphate dehydratase / histidinol-phosphatase: hisB; histidinol-phosphatase: XNC2_4209.
9. L-Histidinol => L-Histidinal. L-Histidinol + NAD+ <=> L-Histidinal + NADH + H+ (R03012, EC 1.1.1.23). Catalysed by histidinol dehydrogenase: hisD (XNC2_1478).
10. L-Histidinal => L-Histidine. L-Histidinal + H2O + NAD+ <=> L-Histidine + NADH + H+ (R01163, EC 1.1.1.23). Catalysed by histidinol dehydrogenase: hisD.

Shikimate pathway, phosphoenolpyruvate + erythrose-4P => chorismate (module M00022, complete in this genome):
1. Phosphoenolpyruvate + D-Erythrose 4-phosphate => 2-Dehydro-3-deoxy-D-arabino-heptonate 7-phosphate. Phosphoenolpyruvate + D-Erythrose 4-phosphate + H2O <=> 2-Dehydro-3-deoxy-D-arabino-heptonate 7-phosphate + Orthophosphate (R01826, EC 2.5.1.54). Catalysed by 3-deoxy-7-phosphoheptulonate synthase: aroF (XNC2_1249), aroG (XNC2_1387).
2. 2-Dehydro-3-deoxy-D-arabino-heptonate 7-phosphate => 3-Dehydroquinate. 2-Dehydro-3-deoxy-D-arabino-heptonate 7-phosphate <=> 3-Dehydroquinate + Orthophosphate (R03083, EC 4.2.3.4). Catalysed by 3-dehydroquinate synthase: aroB (XNC2_0061).
3. 3-Dehydroquinate => 3-Dehydroshikimate. 3-Dehydroquinate <=> 3-Dehydroshikimate + H2O (R03084, EC 4.2.1.10). Catalysed by 3-dehydroquinate dehydratase II: aroQ (XNC2_0781).
4. 3-Dehydroshikimate => Shikimate. Shikimate + NADP+ <=> 3-Dehydroshikimate + NADPH + H+ (R02413, EC 1.1.1.25). Catalysed by shikimate dehydrogenase: aroE (XNC2_0350).
5. Shikimate => Shikimate 3-phosphate. ATP + Shikimate <=> ADP + Shikimate 3-phosphate (R02412, EC 2.7.1.71). Catalysed by shikimate kinase: aroK (XNC2_0062), aroL (XNC2_1232).
6. Shikimate 3-phosphate => 5-O-(1-Carboxyvinyl)-3-phosphoshikimate. Phosphoenolpyruvate + Shikimate 3-phosphate <=> Orthophosphate + 5-O-(1-Carboxyvinyl)-3-phosphoshikimate (R03460, EC 2.5.1.19). Catalysed by 3-phosphoshikimate 1-carboxyvinyltransferase: aroA (XNC2_1520), aroA (XNC2_3445).
7. 5-O-(1-Carboxyvinyl)-3-phosphoshikimate => Chorismate. 5-O-(1-Carboxyvinyl)-3-phosphoshikimate <=> Chorismate + Orthophosphate (R01714, EC 4.2.3.5). Catalysed by chorismate synthase: aroC (XNC2_3062).

Glycolysis, core module involving three-carbon compounds (module M00002, complete in this genome):
1. Glycerone phosphate <=> D-Glyceraldehyde 3-phosphate. D-Glyceraldehyde 3-phosphate <=> Glycerone phosphate (R01015, EC 5.3.1.1). Catalysed by triosephosphate isomerase (TIM): tpiA (XNC2_0209).
2. D-Glyceraldehyde 3-phosphate <=> 3-Phospho-D-glyceroyl phosphate. D-Glyceraldehyde 3-phosphate + Orthophosphate + NAD+ <=> 3-Phospho-D-glyceroyl phosphate + NADH + H+ (R01061, EC 1.2.1.12). Catalysed by glyceraldehyde 3-phosphate dehydrogenase (phosphorylating): gapA (XNC2_2410).
3. 3-Phospho-D-glyceroyl phosphate <=> 3-Phospho-D-glycerate. ATP + 3-Phospho-D-glycerate <=> ADP + 3-Phospho-D-glyceroyl phosphate (R01512, EC 2.7.2.3). Catalysed by phosphoglycerate kinase: pgk (XNC2_2908).
4. 3-Phospho-D-glycerate <=> 2-Phospho-D-glycerate. 2-Phospho-D-glycerate <=> 3-Phospho-D-glycerate (R01518, EC 5.4.2.11). Catalysed by 2,3-bisphosphoglycerate-dependent phosphoglycerate mutase: gpmA (XNC2_1388); 2,3-bisphosphoglycerate-dependent phosphoglycerate mutase: ytjC (XNC2_0677).
5. 2-Phospho-D-glycerate <=> Phosphoenolpyruvate. 2-Phospho-D-glycerate <=> Phosphoenolpyruvate + H2O (R00658, EC 4.2.1.11). Catalysed by enolase 1/2/3: eno (XNC2_0862).
6. Phosphoenolpyruvate => Pyruvate. ATP + Pyruvate <=> ADP + Phosphoenolpyruvate (R00200, EC 2.7.1.40). Catalysed by pyruvate kinase: pykF (XNC2_1814), pykA (XNC2_2100).

Ornithine biosynthesis, glutamate => ornithine (module M00028, complete in this genome):
1. L-Glutamate => N-Acetyl-L-glutamate. Acetyl-CoA + L-Glutamate <=> CoA + N-Acetyl-L-glutamate (R00259, EC 2.3.1.1). Catalysed by amino-acid N-acetyltransferase: argA (XNC2_3888).
2. N-Acetyl-L-glutamate => N-Acetyl-L-glutamate 5-phosphate. ATP + N-Acetyl-L-glutamate <=> ADP + N-Acetyl-L-glutamate 5-phosphate (R02649, EC 2.7.2.8). Catalysed by acetylglutamate kinase: argB (XNC2_0269).
3. N-Acetyl-L-glutamate 5-phosphate => N-Acetyl-L-glutamate 5-semialdehyde. N-Acetyl-L-glutamate 5-semialdehyde + Orthophosphate + NADP+ <=> N-Acetyl-L-glutamate 5-phosphate + NADPH + H+ (R03443, EC 1.2.1.38). Catalysed by N-acetyl-gamma-glutamyl-phosphate reductase: argC (XNC2_0268).
4. N-Acetyl-L-glutamate 5-semialdehyde => N-Acetylornithine. N-Acetylornithine + 2-Oxoglutarate <=> N-Acetyl-L-glutamate 5-semialdehyde + L-Glutamate (R02283, EC 2.6.1.11). Catalysed by acetylornithine/N-succinyldiaminopimelate aminotransferase: argD.
5. N-Acetylornithine => L-Ornithine. N-Acetylornithine + H2O <=> Acetate + L-Ornithine (R00669, EC 3.5.1.16). Catalysed by acetylornithine deacetylase: argE (XNC2_0267).

Pentose phosphate pathway, non-oxidative phase, fructose-6P => ribose-5P (module M00007, complete in this genome):
1. D-Fructose 6-phosphate + D-Glyceraldehyde 3-phosphate <=> D-Erythrose 4-phosphate + D-Xylulose 5-phosphate (R01067, EC 2.2.1.1). Catalysed by transketolase: tktA (XNC2_2910).
2. D-Erythrose 4-phosphate + D-Fructose 6-phosphate <=> Sedoheptulose 7-phosphate + D-Glyceraldehyde 3-phosphate. Sedoheptulose 7-phosphate + D-Glyceraldehyde 3-phosphate <=> D-Erythrose 4-phosphate + D-Fructose 6-phosphate (R08575, EC 2.2.1.2). Catalysed by transaldolase: talB (XNC2_0694).
3. Sedoheptulose 7-phosphate + D-Glyceraldehyde 3-phosphate <=> D-Ribose 5-phosphate + D-Xylulose 5-phosphate (R01641, EC 2.2.1.1). Catalysed by transketolase: tktA.
4. D-Xylulose 5-phosphate <=> D-Ribulose 5-phosphate. D-Ribulose 5-phosphate <=> D-Xylulose 5-phosphate (R01529, EC 5.1.3.1). Catalysed by ribulose-phosphate 3-epimerase: rpe (XNC2_0058).
5. D-Ribulose 5-phosphate <=> D-Ribose 5-phosphate. D-Ribose 5-phosphate <=> D-Ribulose 5-phosphate (R01056, EC 5.3.1.6). Catalysed by ribose 5-phosphate isomerase A: rpiA (XNC2_1079).

Serine biosynthesis, glycerate-3P => serine (module M00020, complete in this genome):
1. 3-Phospho-D-glycerate <=> 3-Phosphonooxypyruvate. 3-Phospho-D-glycerate + NAD+ <=> 3-Phosphonooxypyruvate + NADH + H+ (R01513, EC 1.1.1.95). Catalysed by D-3-phosphoglycerate dehydrogenase / 2-oxoglutarate reductase: serA (XNC2_1081).
2. 3-Phosphonooxypyruvate <=> O-Phospho-L-serine. O-Phospho-L-serine + 2-Oxoglutarate <=> 3-Phosphonooxypyruvate + L-Glutamate (R04173, EC 2.6.1.52). Catalysed by phosphoserine aminotransferase: serC (XNC2_1519).
3. O-Phospho-L-serine => L-Serine. O-Phospho-L-serine + H2O <=> L-Serine + Orthophosphate (R00582, EC 3.1.3.3). Catalysed by phosphoserine phosphatase: serB (XNC2_3612).

Phenylalanine biosynthesis, chorismate => phenylpyruvate => phenylalanine (module M00024, complete in this genome):
1. Chorismate <=> Prephenate (R01715, EC 5.4.99.5). Catalysed by chorismate mutase / prephenate dehydratase: pheA (XNC2_1251); chorismate mutase / prephenate dehydrogenase: tyrA (XNC2_1250).
2. Prephenate => Phenylpyruvate. Prephenate <=> Phenylpyruvate + H2O + CO2 (R01373, EC 4.2.1.51). Catalysed by chorismate mutase / prephenate dehydratase: pheA.
3. Phenylpyruvate => L-Phenylalanine. L-Phenylalanine + 2-Oxoglutarate <=> Phenylpyruvate + L-Glutamate (R00694, EC 2.6.1.1, 2.6.1.57, 2.6.1.9). Catalysed by aspartate aminotransferase: XNC2_2083; aspartate aminotransferase: aspC (XNC2_1540); histidinol-phosphate aminotransferase: XNC2_0712, XNC2_1275, hisC; aromatic-amino-acid transaminase: tyrB (XNC2_3773).

Tyrosine biosynthesis, chorismate => HPP => tyrosine (module M00025, complete in this genome):
1. Chorismate => Prephenate. Reaction R01715 (pheA, tyrA), as in step 1 of module M00024.
2. Prephenate => 3-(4-Hydroxyphenyl)pyruvate. Prephenate + NAD+ <=> 3-(4-Hydroxyphenyl)pyruvate + CO2 + NADH + H+ (R01728, EC 1.3.1.12). Catalysed by chorismate mutase / prephenate dehydrogenase: tyrA.
3. 3-(4-Hydroxyphenyl)pyruvate => L-Tyrosine. L-Tyrosine + 2-Oxoglutarate <=> 3-(4-Hydroxyphenyl)pyruvate + L-Glutamate (R00734, EC 2.6.1.1, 2.6.1.57, 2.6.1.9). Catalysed by aspartate aminotransferase: XNC2_2083; aspartate aminotransferase: aspC; histidinol-phosphate aminotransferase: XNC2_0712, XNC2_1275, hisC; aromatic-amino-acid transaminase: tyrB.

Citrate cycle, first carbon oxidation, oxaloacetate => 2-oxoglutarate (module M00010, complete in this genome):
1. Oxaloacetate + Acetyl-CoA => Citrate. Citrate + CoA <=> Acetyl-CoA + H2O + Oxaloacetate (R00351, EC 2.3.3.1, 2.3.3.5). Catalysed by citrate synthase: gltA (XNC2_1365); 2-methylcitrate synthase: prpC (XNC2_1205).
2. Citrate => Isocitrate. Citrate <=> cis-Aconitate + H2O (R01325, EC 4.2.1.3). Catalysed by aconitate hydratase: acnA (XNC2_2322); aconitate hydratase 2 / 2-methylisocitrate dehydratase: acnB (XNC2_1073). Then: Isocitrate <=> cis-Aconitate + H2O (R01900, EC 4.2.1.3). Catalysed by aconitate hydratase: acnA; aconitate hydratase 2 / 2-methylisocitrate dehydratase: acnB. Alternatively: Citrate <=> Isocitrate (R01324, EC 4.2.1.3). Catalysed by aconitate hydratase: acnA; aconitate hydratase 2 / 2-methylisocitrate dehydratase: acnB.
3. Isocitrate => 2-Oxoglutarate. Isocitrate + NADP+ <=> Oxalosuccinate + NADPH + H+ (R01899, EC 1.1.1.42). Catalysed by isocitrate dehydrogenase: icd (XNC2_2601). Then: Oxalosuccinate <=> 2-Oxoglutarate + CO2 (R00268, EC 1.1.1.42). Catalysed by isocitrate dehydrogenase: icd. Alternatively: Isocitrate + NADP+ <=> 2-Oxoglutarate + CO2 + NADPH + H+ (R00267, EC 1.1.1.42). Catalysed by isocitrate dehydrogenase: icd.

Proline biosynthesis, glutamate => proline (module M00015, complete in this genome):
1. L-Glutamate => L-Glutamyl 5-phosphate. ATP + L-Glutamate <=> ADP + L-Glutamyl 5-phosphate (R00239, EC 2.7.2.11). Catalysed by glutamate 5-kinase: proB (XNC2_1230).
2. L-Glutamyl 5-phosphate => L-Glutamate 5-semialdehyde. L-Glutamate 5-semialdehyde + Orthophosphate + NADP+ <=> L-Glutamyl 5-phosphate + NADPH + H+ (R03313, EC 1.2.1.41). Catalysed by glutamate-5-semialdehyde dehydrogenase: proA (XNC2_1231).
3. L-Glutamate 5-semialdehyde => (S)-1-Pyrroline-5-carboxylate. L-Glutamate 5-semialdehyde <=> (S)-1-Pyrroline-5-carboxylate + H2O (R03314). Non-enzymatic.
4. (S)-1-Pyrroline-5-carboxylate => L-Proline. L-Proline + NADP+ <=> (S)-1-Pyrroline-5-carboxylate + NADPH + H+ (R01251, EC 1.5.1.2). Catalysed by pyrroline-5-carboxylate reductase: proC (XNC2_2990).

Arginine biosynthesis, ornithine => arginine (module M00844, complete in this genome):
1. Carbamoyl phosphate + L-Ornithine => L-Citrulline. Carbamoyl phosphate + L-Ornithine <=> Orthophosphate + L-Citrulline (R01398, EC 2.1.3.3). Catalysed by ornithine carbamoyltransferase: argI (XNC2_0539).
2. L-Citrulline + L-Aspartate => N-(L-Arginino)succinate. ATP + L-Citrulline + L-Aspartate <=> AMP + Diphosphate + N-(L-Arginino)succinate (R01954, EC 6.3.4.5). Catalysed by argininosuccinate synthase: XNC2_0270.
3. N-(L-Arginino)succinate => L-Arginine + Fumarate. N-(L-Arginino)succinate <=> Fumarate + L-Arginine (R01086, EC 4.3.2.1). Catalysed by argininosuccinate lyase: argH (XNC2_0271).

Cysteine biosynthesis, serine => cysteine (module M00021, complete in this genome):
1. L-Serine => O-Acetyl-L-serine. L-Serine + Acetyl-CoA <=> O-Acetyl-L-serine + CoA (R00586, EC 2.3.1.30). Catalysed by serine O-acetyltransferase: cysE (XNC2_0143).
2. O-Acetyl-L-serine + Hydrogen sulfide => L-Cysteine. O-Acetyl-L-serine + Hydrogen sulfide <=> L-Cysteine + Acetate (R00897, EC 2.5.1.47). Catalysed by cysteine synthase: XNC2_0956, XNC2_1066, cysK (XNC2_3091).

Tryptophan biosynthesis, chorismate => tryptophan (module M00023, partly present):
1. Chorismate => Anthranilate. Chorismate + Ammonia <=> Anthranilate + Pyruvate + H2O (R00985, EC 4.1.3.27). Catalysed by anthranilate synthase component I: trpE (XNC2_2341). Alternatively: Chorismate + L-Glutamine <=> Anthranilate + Pyruvate + L-Glutamate (R00986, EC 4.1.3.27). Catalysed by anthranilate synthase component I: trpE.
2. Anthranilate => N-(5-Phospho-D-ribosyl)anthranilate. Reaction R01073. No gene is listed for this step.
3. N-(5-Phospho-D-ribosyl)anthranilate <=> 1-(2-Carboxyphenylamino)-1-deoxy-D-ribulose 5-phosphate (R03509, EC 5.3.1.24). Catalysed by indole-3-glycerol phosphate synthase / phosphoribosylanthranilate isomerase: trpC (XNC2_2344); phosphoribosyl isomerase A: XNC2_2129.
4. 1-(2-Carboxyphenylamino)-1-deoxy-D-ribulose 5-phosphate => Indoleglycerol phosphate. 1-(2-Carboxyphenylamino)-1-deoxy-D-ribulose 5-phosphate <=> Indoleglycerol phosphate + CO2 + H2O (R03508, EC 4.1.1.48). Catalysed by indole-3-glycerol phosphate synthase / phosphoribosylanthranilate isomerase: trpC.
5. Indoleglycerol phosphate => L-Tryptophan. L-Serine + Indoleglycerol phosphate <=> L-Tryptophan + D-Glyceraldehyde 3-phosphate + H2O (R02722, EC 4.2.1.20). Catalysed by tryptophan synthase alpha chain: trpA (XNC2_2346); tryptophan synthase beta chain: trpB (XNC2_2345).

Cysteine biosynthesis, methionine => cysteine (module M00609, partly present):
1. L-Methionine => S-Adenosyl-L-methionine. Orthophosphate + Diphosphate + S-Adenosyl-L-methionine <=> ATP + L-Methionine + H2O (R00177, EC 2.5.1.6). Catalysed by S-adenosylmethionine synthetase: metK (XNC2_1008).
2. S-Adenosyl-L-methionine => S-Adenosyl-L-homocysteine. Reaction R10404. No gene is listed for this step.
3. S-Adenosyl-L-homocysteine => S-Ribosyl-L-homocysteine. S-Adenosyl-L-homocysteine + H2O <=> S-Ribosyl-L-homocysteine + Adenine (R00194, EC 3.2.2.9). Catalysed by adenosylhomocysteine nucleosidase: mtn (XNC2_0870).
4. S-Ribosyl-L-homocysteine => L-Homocysteine. S-Ribosyl-L-homocysteine <=> (S)-4,5-Dihydroxypentane-2,3-dione + L-Homocysteine (R01291, EC 4.4.1.21). Catalysed by S-ribosylhomocysteine lyase: luxS (XNC2_1240).
5. L-Homocysteine => L-Cystathionine. Reaction R10305. No gene is listed for this step.
6. L-Cystathionine => L-Cysteine. L-Cystathionine + H2O <=> L-Cysteine + Ammonia + 2-Oxobutanoate (R01001, EC 4.4.1.1). Catalysed by cystathionine gamma-lyase: metB (XNC2_1019).

Isoleucine biosynthesis, pyruvate => 2-oxobutanoate (module M00535, partly present):
1. Pyruvate => (R)-2-Methylmalate. Reaction R07399. No gene is listed for this step.
2. (R)-2-Methylmalate => 2-Methylmaleate. (R)-2-Methylmalate <=> 2-Methylmaleate + H2O (R03896, EC 4.2.1.35). Catalysed by 3-isopropylmalate/(R)-2-methylmalate dehydratase large subunit: leuC (XNC2_2995); 3-isopropylmalate/(R)-2-methylmalate dehydratase small subunit: XNC2_2994.
3. 2-Methylmaleate => D-erythro-3-Methylmalate. 2-Methylmaleate + H2O <=> D-erythro-3-Methylmalate (R03898, EC 4.2.1.35). Catalysed by 3-isopropylmalate/(R)-2-methylmalate dehydratase large subunit: leuC; 3-isopropylmalate/(R)-2-methylmalate dehydratase small subunit: XNC2_2994.
4. D-erythro-3-Methylmalate => 2-Oxobutanoate. 2-Oxobutanoate + CO2 + NADH + H+ <=> D-erythro-3-Methylmalate + NAD+ (R00994, EC 1.1.1.85). Catalysed by 3-isopropylmalate dehydrogenase: leuB (XNC2_1024).

Formaldehyde assimilation, ribulose monophosphate pathway (module M00345, partly present):
1. D-Ribulose 5-phosphate + Formaldehyde <=> D-arabino-Hex-3-ulose 6-phosphate. Reaction R05338. No gene is listed for this step.
2. D-arabino-Hex-3-ulose 6-phosphate <=> D-Fructose 6-phosphate. Reaction R05339. No gene is listed for this step.
3. D-Fructose 6-phosphate <=> D-Fructose 1,6-bisphosphate. ATP + D-Fructose 6-phosphate <=> ADP + D-Fructose 1,6-bisphosphate (R00756, EC 2.7.1.11). Catalysed by 6-phosphofructokinase 1: pfkA (XNC2_0101).
4. D-Fructose 1,6-bisphosphate <=> D-Glyceraldehyde 3-phosphate. D-Fructose 1,6-bisphosphate <=> Glycerone phosphate + D-Glyceraldehyde 3-phosphate (R01068, EC 4.1.2.13). Catalysed by fructose-bisphosphate aldolase, class II: fbaA (XNC2_2907); fructose-bisphosphate aldolase, class I: fbaB (XNC2_2585).

Further reactions:
- N-Acetyl-L-citrulline => L-Citrulline. N-Acetyl-L-citrulline + H2O <=> Acetate + L-Citrulline (R09107, EC 3.5.1.16). Catalysed by acetylornithine deacetylase: argE.
- L-Threonine => 2-Oxobutanoate. L-Threonine <=> 2-Oxobutanoate + Ammonia (R00996, EC 4.3.1.19). Catalysed by threonine dehydratase: ilvA (XNC2_0364).
- O-Phospho-L-homoserine => L-Threonine. O-Phospho-L-homoserine + H2O <=> L-Threonine + Orthophosphate (R01466, EC 4.2.3.1). Catalysed by threonine synthase: thrC (XNC2_0685).
- Prephenate => L-Arogenate. Oxaloacetate + L-Arogenate <=> L-Aspartate + Prephenate (R01731, EC 2.6.1.57). Catalysed by aromatic-amino-acid transaminase: tyrB.
- L-Arogenate => L-Phenylalanine. L-Arogenate <=> L-Phenylalanine + H2O + CO2 (R00691, EC 4.2.1.51). Catalysed by chorismate mutase / prephenate dehydratase: pheA.
- D-Ribose 5-phosphate => 5-Phospho-alpha-D-ribose 1-diphosphate. ATP + D-Ribose 5-phosphate <=> AMP + 5-Phospho-alpha-D-ribose 1-diphosphate (R01049, EC 2.7.6.1). Catalysed by ribose-phosphate pyrophosphokinase: prs (XNC2_2036).
- L-Aspartate 4-semialdehyde => L-2,4-Diaminobutanoate. L-Glutamate + L-Aspartate 4-semialdehyde <=> 2-Oxoglutarate + L-2,4-Diaminobutanoate (R06977, EC 2.6.1.76). Catalysed by diaminobutyrate-2-oxoglutarate transaminase: XNC2_2376.
- 3-Methyl-2-oxobutanoic acid => alpha-Isopropylmalate. alpha-Isopropylmalate + CoA <=> Acetyl-CoA + 3-Methyl-2-oxobutanoic acid + H2O (R01213, EC 2.3.3.13). Catalysed by 2-isopropylmalate synthase: leuA (XNC2_1025).
- alpha-Isopropylmalate => (2R,3S)-3-Isopropylmalate. (2R,3S)-3-Isopropylmalate <=> alpha-Isopropylmalate (R10170, EC 4.2.1.33). Catalysed by 3-isopropylmalate/(R)-2-methylmalate dehydratase large subunit: leuC; 3-isopropylmalate/(R)-2-methylmalate dehydratase small subunit: XNC2_2994.
- (2R,3S)-3-Isopropylmalate => 4-Methyl-2-oxopentanoate. (2R,3S)-3-Isopropylmalate + NAD+ <=> 4-Methyl-2-oxopentanoate + CO2 + NADH + H+ (R10052, EC 1.1.1.85). Catalysed by 3-isopropylmalate dehydrogenase: leuB.
- L-Aspartate <=> Oxaloacetate. L-Aspartate + 2-Oxoglutarate <=> Oxaloacetate + L-Glutamate (R00355, EC 2.6.1.1). Catalysed by aspartate aminotransferase: XNC2_2083; aspartate aminotransferase: aspC.
- L-Aspartate => L-Asparagine. ATP + L-Aspartate + Ammonia <=> AMP + Diphosphate + L-Asparagine (R00483, EC 6.3.1.1). Catalysed by aspartate--ammonia ligase: asnA (XNC2_0037).
- L-Glutamate => L-Glutamine. ATP + L-Glutamate + Ammonia <=> ADP + Orthophosphate + L-Glutamine (R00253, EC 6.3.1.2). Catalysed by glutamine synthetase: glnA (XNC2_4263).
- L-Glutamine => L-Glutamate. 2 L-Glutamate + NADP+ <=> L-Glutamine + 2-Oxoglutarate + NADPH + H+ (R00114, EC 1.4.1.13). Catalysed by glutamate synthase (NADPH) large chain: gltB (XNC2_4022); glutamate synthase (NADPH) small chain: gltD (XNC2_4023).
- Glycine <=> L-Serine. 5,10-Methylenetetrahydrofolate + Glycine + H2O <=> Tetrahydrofolate + L-Serine (R00945, EC 2.1.2.1). Catalysed by glycine hydroxymethyltransferase: glyA (XNC2_3170), glyA (XNC2_4088).
- L-Serine => Pyruvate. L-Serine <=> Pyruvate + Ammonia (R00220, EC 4.3.1.17, 4.3.1.19). Catalysed by L-serine dehydratase: sdaA (XNC2_1870); threonine dehydratase: ilvA.
- 2-Oxoglutarate <=> L-Glutamate. L-Alanine + 2-Oxoglutarate <=> Pyruvate + L-Glutamate (R00258, EC 2.6.1.2). Catalysed by alanine-synthesizing transaminase: yfbQ (XNC2_2702).
- (S)-1-Pyrroline-5-carboxylate => L-Proline. L-Proline + NAD+ <=> (S)-1-Pyrroline-5-carboxylate + NADH + H+ (R01248, EC 1.5.1.2). Catalysed by pyrroline-5-carboxylate reductase: proC.
- O-Phospho-L-serine => L-Cysteine. O-Phospho-L-serine + Hydrogen sulfide <=> L-Cysteine + Orthophosphate (R07274, EC 2.5.1.47). Catalysed by cysteine synthase: XNC2_0956, XNC2_1066, cysK.
- O-Acetyl-L-serine => S-Sulfo-L-cysteine. O-Acetyl-L-serine + Thiosulfate <=> S-Sulfo-L-cysteine + Acetate (R03132, EC 2.5.1.144). Catalysed by S-sulfo-L-cysteine synthase (O-acetyl-L-serine-dependent): cysM (XNC2_3100).
- L-Histidinol => L-Histidine. L-Histidinol + 2 NAD+ + H2O <=> L-Histidine + 2 NADH + 2 H+ (R01158, EC 1.1.1.23). Catalysed by histidinol dehydrogenase: hisD.
- L-Leucine <=> 4-Methyl-2-oxopentanoate. L-Leucine + 2-Oxoglutarate <=> 4-Methyl-2-oxopentanoate + L-Glutamate (R01090, EC 2.6.1.42). Catalysed by branched-chain amino acid aminotransferase: ilvE.

Modules complete in this genome:
- Valine/isoleucine biosynthesis, pyruvate => valine / 2-oxobutanoate => isoleucine (M00019)
- Serine biosynthesis, glycerate-3P => serine (M00020)
- Cysteine biosynthesis, serine => cysteine (M00021)
- Shikimate pathway, phosphoenolpyruvate + erythrose-4P => chorismate (M00022)
- Phenylalanine biosynthesis, chorismate => phenylpyruvate => phenylalanine (M00024)
- Tyrosine biosynthesis, chorismate => HPP => tyrosine (M00025)
- Histidine biosynthesis, PRPP => histidine (M00026)
- Ornithine biosynthesis, glutamate => ornithine (M00028)
- Citrate cycle, first carbon oxidation, oxaloacetate => 2-oxoglutarate (M00010)
- Glycolysis, core module involving three-carbon compounds (M00002)
- PRPP biosynthesis, ribose-5P => PRPP (M00005)
- Pentose phosphate pathway, non-oxidative phase, fructose-6P => ribose-5P (M00007)
- Proline biosynthesis, glutamate => proline (M00015)
- Lysine biosynthesis, succinyl-DAP pathway, aspartate => lysine (M00016)
- Methionine biosynthesis, aspartate => homoserine => methionine (M00017)
- Threonine biosynthesis, aspartate => homoserine => threonine (M00018)
- Isoleucine biosynthesis, threonine => 2-oxobutanoate => isoleucine (M00570)
- Leucine biosynthesis, 2-oxoisovalerate => 2-oxoisocaproate (M00432)
- Arginine biosynthesis, ornithine => arginine (M00844)
